Pentose phosphate pathway in Escherichia coli SMS 3 5
Subsystem of AGORA2 Escherichia coli SMS 3 5, a genome-scale metabolic model of Escherichia coli SMS 3 5, version 2.01. It holds 26 reactions and 25 genes.

1. 5-dehydro-D-gluconate reductase, EC 1.1.1.69
   5-Dehydro-D-gluconate + H+ + NADPH <-> D-gluconate + NADP+  (cytosol)
   Genes: ECSMS35_RS23860
   MetaNetX MNXR7181

2. gluconokinase, EC 2.7.1.12
   ATP + D-gluconate -> 6-Phospho-D-gluconate + ADP + H+  (cytosol)
   Genes: ECSMS35_RS23870 or ECSMS35_RS18785
   Rhea 19436; KEGG R01737; MetaNetX MNXR100390

3. 6-phosphogluconate dehydratase, EC 4.2.1.12
   6-Phospho-D-gluconate -> 2-Dehydro-3-deoxy-D-gluconate 6-phosphate + H2O  (cytosol)
   Genes: 439855.1.1494_2.peg
   MetaNetX MNXR1874

4. 2-dehydro-3-deoxy-phosphogluconate aldolase, EC 4.1.2.14
   2-Dehydro-3-deoxy-D-gluconate 6-phosphate -> Glyceraldehyde 3-phosphate + Pyruvate  (cytosol)

5. 2-Deoxy-D-ribose-5-phosphate acetaldehyde-lyase, EC 4.1.2.4
   2-deoxy-D-ribose 5-phosphate(2-) <-> Acetaldehyde + Glyceraldehyde 3-phosphate  (cytosol)
   Genes: ECSMS35_RS24785
   MetaNetX MNXR50871

6. Transaldolase, EC 2.2.1.2
   Glyceraldehyde 3-phosphate + Sedoheptulose 7-phosphate <-> D-Erythrose 4-phosphate + D-Fructose 6-phosphate  (cytosol)
   Genes: 439855.1.1006_41.peg or 439855.1.179_41.peg or 439855.1.2768_41.peg
   KEGG R01827; MetaNetX MNXR104715

7. Sedoheptulose 1,7-bisphosphate D-glyceraldehyde-3-phosphate-lyase, EC 4.1.2.13
   Sedoheptulose 1,7-bisphosphate <-> Dihydroxyacetone phosphate + D-Erythrose 4-phosphate  (cytosol)
   Genes: (ECSMS35_RS15445 or ECSMS35_RS28880) or ECSMS35_RS04845
   MetaNetX MNXR2186

8. Transketolase, EC 2.2.1.1
   D-Erythrose 4-phosphate + D-xylulose 5-phosphate(2-) <-> D-Fructose 6-phosphate + Glyceraldehyde 3-phosphate  (cytosol)
   Genes: 439855.1.2769_42.peg or 439855.1.3230_42.peg
   KEGG R01830; MetaNetX MNXR104869

9. Transketolase, EC 2.2.1.1
   alpha-D-Ribose 5-phosphate + D-xylulose 5-phosphate(2-) <-> Glyceraldehyde 3-phosphate + Sedoheptulose 7-phosphate  (cytosol)
   Genes: 439855.1.2769_42.peg or 439855.1.3230_42.peg
   MetaNetX MNXR104868

10. ATPSedoheptulose 7-phosphate 1-phosphotransferase, EC 2.7.1.11
   ATP + Sedoheptulose 7-phosphate -> ADP + H+ + Sedoheptulose 1,7-bisphosphate  (cytosol)
   Genes: ECSMS35_RS21935
   MetaNetX MNXR4174

11. Phosphogluconate Dehydrogenase, EC 1.1.1.351, 1.1.1.44
   6-Phospho-D-gluconate + NADP+ -> CO2 + NADPH + D-ribulose 5-phosphate(2-)  (cytosol)
   Genes: 439855.1.1188_18.peg
   Rhea 10119; KEGG R01528; MetaNetX MNXR100389

12. Ribulose 5-Phosphate 3-Epimerase, EC 5.1.3.1
   D-ribulose 5-phosphate(2-) <-> D-xylulose 5-phosphate(2-)  (cytosol)
   Genes: ECSMS35_RS18500
   KEGG R01529; MetaNetX MNXR104083

13. Ribose-5-Phosphate Isomerase, EC 5.3.1.6
   alpha-D-Ribose 5-phosphate <-> D-ribulose 5-phosphate(2-)  (cytosol)
   Genes: 439855.1.4669_40.peg
   MetaNetX MNXR104084

14. Deoxyribokinase, EC 2.7.1.15
   ATP + 2-deoxy-D-ribose -> 2-deoxy-D-ribose 5-phosphate(2-) + ADP + H+  (cytosol)
   Genes: ECSMS35_RS20775
   Rhea 30874; KEGG R02750; MetaNetX MNXR97781

15. 2-Deoxy-D-Ribose 1-Phosphate 1, 5-Phosphomutase Ec:5.4.2.7
   2-Deoxy-D-ribose 1-phosphate <-> 2-deoxy-D-ribose 5-phosphate(2-)  (cytosol)
   Genes: ECSMS35_RS24795
   MetaNetX MNXR4396

16. glucose 6-phosphate dehydrogenase
   D-Glucose 6-phosphate + NADP+ -> 6-phospho-D-glucono-1,5-lactone + H+ + NADPH  (cytosol)
   Genes: ECSMS35_RS06735

17. 6-Phosphogluconolactonase, EC 3.1.1.31
   6-phospho-D-glucono-1,5-lactone + H2O -> 6-Phospho-D-gluconate + H+  (cytosol)
   Genes: 439855.1.945_32.peg
   Rhea 12559; KEGG R02035; MetaNetX MNXR102539

18. Glucose dehydrogenase (ubiquinone-8 as acceptor), periplasmatic
   D-glucose [periplasm] + H2O [periplasm] + Ubiquinone-8 [cytosol] -> D-gluconate [periplasm] + H+ [periplasm] + Ubiquinol-8 [cytosol]

19. L-idonate 5-dehydrogenase, EC 1.1.1.264
   5-Dehydro-D-gluconate + H+ + NADH <-> L-Idonate + NAD+  (cytosol)
   Genes: ECSMS35_RS23865
   MetaNetX MNXR21918

20. L-indonate 5-dehydrogenase (NADP), EC 1.1.1.264
   5-Dehydro-D-gluconate + H+ + NADPH -> L-Idonate + NADP+  (cytosol)
   Genes: ECSMS35_RS23865
   MetaNetX MNXR6719

21. Phosphopentomutase, EC 5.4.2.-, 5.4.2.2, 5.4.2.7
   alpha-D-Ribose 1-phosphate <-> alpha-D-Ribose 5-phosphate  (cytosol)
   Genes: ECSMS35_RS24795
   MetaNetX MNXR103115

22. Phosphoribosylpyrophosphate Synthetase, EC 2.7.6.1
   ATP + alpha-D-Ribose 5-phosphate <-> AMP + H+ + 5-Phospho-alpha-D-ribose 1-diphosphate  (cytosol)
   Genes: ECSMS35_RS09800
   MetaNetX MNXR103215

23. Ribokinase, EC 2.7.1.15
   ATP + D-ribose -> ADP + H+ + alpha-D-Ribose 5-phosphate  (cytosol)
   Genes: ECSMS35_RS20775
   MetaNetX MNXR103431

24. D-Ribulokinase, EC 2.7.1.47
   ATP + D-ribulose -> ADP + H+ + D-ribulose 5-phosphate(2-)  (cytosol)
   Genes: ECSMS35_RS00340

25. L-ribulokinase (L-ribulose), EC 2.7.1.16
   ATP + L-Ribulose -> ADP + H+ + L-Ribulose 5-phosphate  (cytosol)
   Genes: ECSMS35_RS00340
   MetaNetX MNXR5448

26. Xylulokinase, EC 2.7.1.17
   ATP + D-xylulose -> ADP + H+ + D-xylulose 5-phosphate(2-)  (cytosol)
   Genes: ECSMS35_RS19585
   KEGG R01639; MetaNetX MNXR105255

Genes: ECSMS35_RS23860, ECSMS35_RS20775, ECSMS35_RS24785, 439855.1.1494_2.peg, ECSMS35_RS15445, ECSMS35_RS28880, ECSMS35_RS04845, ECSMS35_RS06735, 439855.1.1188_18.peg, ECSMS35_RS23870, ECSMS35_RS18785, ECSMS35_RS23865, ECSMS35_RS21935, 439855.1.945_32.peg, ECSMS35_RS24795, ECSMS35_RS09800, ECSMS35_RS00340, ECSMS35_RS18500, 439855.1.4669_40.peg, 439855.1.1006_41.peg, 439855.1.179_41.peg, 439855.1.2768_41.peg, 439855.1.2769_42.peg, 439855.1.3230_42.peg, ECSMS35_RS19585